One subsystem of Model Exported from COBRA Toolbox (hongzhonglu/yeast_GEM_multi_omics_analysis), a genome-scale metabolic model of Saccharomyces cerevisiae S288C: 5 reactions and 2 genes.

reaction | equation | compartment | EC | gene rule | PMID
UTP-glucose-1-phosphate uridylyltransferase | D-glucose 1-phosphate + H+ + UTP <=> diphosphate + UDP-D-glucose | cytoplasm | - | YHL012W or UGP1 | -
ATP:D-tagatose 6-phosphotransferase | ATP + D-tagatose => ADP + H+ + D-tagatofuranose 6-phosphate | cytoplasm | - | - | -
D-tagatose 6-phosphate 4-epimerase | D-tagatofuranose 6-phosphate <=> D-fructose 6-phosphate | cytoplasm | - | - | -
a-galactosidase (stachyose) | H2O + stachyose => D-galactose + raffinose | cytoplasm | - | - | -
stachyose synthase | sucrose + stachyose => 2 raffinose | cytoplasm | - | - | -

Subsystem: Galactose metabolism